Path2Models BMID000000142008: Purine metabolism
Organism: Porphyromonas asaccharolytica (strain ATCC 25260 / DSM 20707 / VPI 4198)
79 reactions and 78 genes.
The model assigns no subsystems; reactions are grouped by the KEGG pathway of their KEGG reaction, so a group may be only a fragment of its pathway. Arrows are two-way because the pipeline did not curate directions.

- H(+) + AMP + 5-phosphoribosyl diphosphate <-> ATP + D-ribose 5-phosphate in the intracellular. ATP:D-ribose-5-phosphate diphosphotransferase (EC 2.7.6.1), encoded by PORAS_RS04265 or MetaCyc_GJ3V_886_MONOMER.
- adenine + D-ribose 5-phosphate <-> AMP + H2O in the intracellular. AMP phosphoribohydrolase (EC 3.2.2.4), encoded by PORAS_RS05115 or MetaCyc_GJ3V_1060_MONOMER.
- hypoxanthine + D-ribose 5-phosphate <-> IMP(2-) + H2O in the intracellular. 5'-Inosinate phosphoribohydrolase (EC 3.2.2.12), encoded by PORAS_RS02375.
- H(+) + IMP(2-) + L-aspartate(1-) + GTP <-> 2 H(+) + GDP(2-) + N(6)-(1,2-dicarboxylatoethyl)-AMP(4-) + phosphate in the intracellular. IMP:L-aspartate ligase (GDP-forming) (EC 6.3.4.4), encoded by PORAS_RS07810 or MetaCyc_GJ3V_1619_MONOMER.
- AMP + fumarate(2-) <-> N(6)-(1,2-dicarboxylatoethyl)-AMP(4-) in the intracellular. N6-(1,2-dicarboxyethyl)AMP AMP-lyase (fumarate-forming) (EC 4.3.2.2), encoded by purB or MetaCyc_GJ3V_1357_MONOMER.
- thioredoxin + GDP(2-) <-> thioredoxin disulfide + H2O + dGDP in the intracellular. 2'-Deoxyguanosine 5'-diphosphate:oxidized-thioredoxin 2'-oxidoreductase (EC 1.17.4.1), encoded by PORAS_RS06185.
- dGDP + ADP <-> ATP + dGMP(2-) in the intracellular. ATP:dGMP phosphotransferase (EC 2.7.4.12, 2.7.4.8), encoded by gmk.
- H2O + dGMP(2-) <-> 2'-deoxyguanosine + phosphate in the intracellular. 2'-Deoxyguanosine 5'-monophosphate phosphohydrolase (EC 3.1.3.2, 3.1.3.31, 3.1.3.5, 3.1.3.6, 3.6.1.11), encoded by surE or PORAS_RS06250.
- guanine + 2-deoxy-alpha-D-ribose 1-phosphate(2-) <-> 2'-deoxyguanosine + phosphate in the intracellular. Deoxyguanosine:orthophosphate ribosyltransferase (EC 2.4.2.1, 2.4.2.4), encoded by PORAS_RS03745 or MetaCyc_GJ3V_779_MONOMER.
- H2O + dGTP(3-) <-> H(+) + triphosphate(4-) + 2'-deoxyguanosine in the intracellular. dGTP triphosphohydrolase (EC 3.1.5.1), encoded by dgt or MetaCyc_GJ3V_98_MONOMER.
- H(+) + dGMP(2-) + ADP <-> ATP + 2'-deoxyguanosine in the intracellular. ATP:deoxyguanosine 5'-phosphotransferase (EC 2.7.1.113, 2.7.1.74), encoded by surE or PORAS_RS06250.
- H2O + dGTP(3-) <-> H(+) + diphosphate(3-) + dGMP(2-) in the intracellular. 2'-Deoxyguanosine 5'-triphosphate diphosphohydrolase (EC 3.5.4.25, 3.6.1.-, 3.6.1.19, 3.6.1.23, 3.6.1.55, 3.6.1.56), encoded by rdgB or mazG.
- H2O + L-glutamine zwitterion + 5-phosphoribosyl diphosphate <-> diphosphate(3-) + 5-phosphonato-D-ribosylaminium(1-) + L-glutamate in the intracellular. 5-phosphoribosylamine:diphosphate phospho-alpha-D-ribosyltransferase (glutamate-amidating) (EC 2.4.2.14), encoded by PORAS_RS05475 or MetaCyc_GJ3V_1135_MONOMER.
- H2O + 5'-xanthylate(2-) + ATP + L-glutamine zwitterion <-> 2 H(+) + diphosphate(3-) + GMP(3-) + AMP + L-glutamate in the intracellular. Xanthosine-5'-phosphate:L-glutamine amido-ligase (AMP-forming) (EC 6.3.4.1, 6.3.5.2), encoded by guaA or MetaCyc_GJ3V_1010_MONOMER.
- H2O + ATP + L-glutamine zwitterion + N(2)-formyl-N(1)-(5-phospho-D-ribosyl)glycinamide(2-) <-> H(+) + 2-(Formamido)-N1-(5-prime-phosphoribosyl)acetamidine + ADP + L-glutamate + phosphate in the intracellular. 5'-Phosphoribosylformylglycinamide:L-glutamine amido-ligase (ADP-forming) (EC 6.3.5.3), encoded by purL or MetaCyc_GJ3V_1269_MONOMER.
- H(+) + ATP + 2-(Formamido)-N1-(5-prime-phosphoribosyl)acetamidine <-> H(+) + 5-amino-1-(5-phosphonato-D-ribosyl)imidazol-3-ium + ADP + phosphate in the intracellular. 2-(Formamido)-N1-(5-phosphoribosyl)acetamidine cyclo-ligase (ADP-forming) (EC 6.3.3.1), encoded by PORAS_RS03570 or MetaCyc_GJ3V_743_MONOMER.
- 2 H(+) + 5-amino-1-(5-phosphonato-D-ribosyl)imidazole-4-carboxylate <-> CO(2) + 5-amino-1-(5-phosphonato-D-ribosyl)imidazol-3-ium in the intracellular. 1-(5-phospho-D-ribosyl)-5-amino-4-imidazolecarboxylate carboxy-lyase (EC 4.1.1.21), encoded by MetaCyc_GJ3V_1459_MONOMER.
- 2 H(+) + 5-carboxylatoamino-1-(5-O-phosphonato-D-ribosyl)imidazole(3-) + ADP + phosphate <-> ATP + 5-amino-1-(5-phosphonato-D-ribosyl)imidazol-3-ium + bicarbonate in the intracellular. 5-amino-1-(5-phospho-D-ribosyl)imidazole:carbon-dioxide ligase (ADP-forming) (EC 6.3.4.18), no gene assigned.
- 2 H(+) + diphosphate(3-) + GMP(3-) + AMP <-> NH4(+) + 5'-xanthylate(2-) + ATP in the intracellular. Xanthosine-5'-phosphate:ammonia ligase (AMP-forming) (EC 6.3.4.1, 6.3.5.2), encoded by guaA or MetaCyc_GJ3V_1010_MONOMER.
- H(+) + H2O + adenosine <-> NH4(+) + inosine in the intracellular. Adenosine aminohydrolase (EC 3.5.4.4), no gene assigned.
- inosine + phosphate <-> IMP(2-) + H2O in the intracellular. Inosine 5'-monophosphate phosphohydrolase (EC 3.1.3.1, 3.1.3.31, 3.1.3.5), encoded by surE or PORAS_RS06250.
- H(+) + NADH(2-) + 5'-xanthylate(2-) <-> IMP(2-) + H2O + NAD(+) in the intracellular. IMP:NAD+ oxidoreductase (EC 1.1.1.205), encoded by PORAS_RS04245 or MetaCyc_GJ3V_882_MONOMER.
- hypoxanthine + 5-phosphoribosyl diphosphate <-> diphosphate(3-) + IMP(2-) in the intracellular. IMP:diphosphate phospho-D-ribosyltransferase (EC 2.4.2.8), encoded by PORAS_RS02375 or MetaCyc_GJ3V_497_MONOMER.
- H2O + ITP(3-) <-> H(+) + diphosphate(3-) + IMP(2-) in the intracellular. Inosine 5'-triphosphate pyrophosphohydrolase (EC 3.6.1.-, 3.6.1.19, 3.6.1.8), encoded by rdgB or mazG.
- IMP(2-) + H2O <-> 5-formamido-1-(5-phospho-D-ribosyl)imidazole-4-carboxamide(2-) in the intracellular. IMP 1,2-hydrolase (decyclizing) (EC 2.1.2.3, 3.5.4.10), encoded by purH or MetaCyc_GJ3V_723_MONOMER.
- 10-formyltetrahydrofolate(2-) + 5-amino-1-(5-phospho-D-ribosyl)imidazole-4-carboxamide(2-) <-> 5-formamido-1-(5-phospho-D-ribosyl)imidazole-4-carboxamide(2-) + (6S)-5,6,7,8-tetrahydrofolate in the intracellular. 10-Formyltetrahydrofolate:5'-phosphoribosyl-5-amino-4-imidazolecarboxamide formyltransferase (EC 2.1.2.3), encoded by purH or purN or PORAS_RS06995 or MetaCyc_GJ3V_723_MONOMER.
- ATP + 5-amino-1-(5-phospho-D-ribosyl)imidazole-4-carboxamide(2-) + formate <-> 5-formamido-1-(5-phospho-D-ribosyl)imidazole-4-carboxamide(2-) + ADP + phosphate in the intracellular. 5-formaminoimidazole-4-carboxamide-1-beta-D-ribofuranosyl 5'-monophosphate synthetase (EC 6.3.4.-), encoded by purH.
- H(+) + N(2)-formyl-N(1)-(5-phospho-D-ribosyl)glycinamide(2-) + (6S)-5,6,7,8-tetrahydrofolate <-> 10-formyltetrahydrofolate(2-) + N(1)-(5-phospho-D-ribosyl)glycinamide(1-) in the intracellular. 10-Formyltetrahydrofolate:5'-phosphoribosylglycinamide formyltransferase (EC 2.1.2.2), encoded by purN or purH or PORAS_RS06995 or MetaCyc_GJ3V_307_MONOMER.
- H(+) + N(1)-(5-phospho-D-ribosyl)glycinamide(1-) + ADP + phosphate <-> glycine + ATP + 5-phosphonato-D-ribosylaminium(1-) in the intracellular. 5-Phospho-D-ribosylamine:glycine ligase (ADP-forming) (EC 6.3.4.13), encoded by purD or MetaCyc_GJ3V_247_MONOMER.
- glycine + 5-formimidoyltetrahydrofolate(2-) <-> N-formimidoylglycine zwitterion + (6S)-5,6,7,8-tetrahydrofolate in the intracellular. 5-Formiminotetrahydrofolate:glycine N-formiminotransferase (EC 2.1.2.4), encoded by ftcD.
- ATP + A 3'-phosphopolynucleotide <-> diphosphate(3-) + A 3'-phosphopolynucleotide in the intracellular. ATP:polynucleotide adenylyltransferase (EC 2.7.7.19, 2.7.7.48, 2.7.7.6), encoded by PORAS_RS01680 or rpoC or rpoB.
- A 3'-phosphopolynucleotide + phosphate <-> A 3'-phosphopolynucleotide + ADP in the intracellular. polyribonucleotide:phosphate adenylyltransferase (EC 2.7.7.8), encoded by PORAS_RS01955.
- A 3'-phosphopolynucleotide + phosphate <-> GDP(2-) + A 3'-phosphopolynucleotide in the intracellular. polyribonucleotide:phosphate guanylyltransferase (EC 2.7.7.8), encoded by PORAS_RS01955.
- A 3'-phosphopolynucleotide + GTP <-> diphosphate(3-) + A 3'-phosphopolynucleotide in the intracellular. GTP:RNA guanylyltransferase (DNA-directed) (EC 2.7.7.48, 2.7.7.6), encoded by PORAS_RS01680 or rpoC or rpoB.
- diphosphate(3-) + DNA <-> dATP + DNA in the intracellular. Deoxyadenosine 5'-triphosphate:DNA deoxynucleotidyltransferase (DNA-directed) (EC 2.7.7.7), encoded by dnaX or PORAS_RS02620 or PORAS_RS02625 or dnaE or PORAS_RS04190 or holA or polA.
- thioredoxin + ATP <-> thioredoxin disulfide + H2O + dATP in the intracellular. 2'-Deoxyadenosine 5'-triphosphate:oxydized-thioredoxin 2'-oxidoreductase (EC 1.17.4.2), encoded by PORAS_RS06985.
- ATP + dADP <-> dATP + ADP in the intracellular. ATP:dADP phosphotransferase (EC 2.7.4.6), no gene assigned.
- thioredoxin + ADP <-> thioredoxin disulfide + H2O + dADP in the intracellular. 2'-Deoxyadenosine 5'-diphosphate:oxidized-thioredoxin 2'-oxidoreductase (EC 1.17.4.1), encoded by PORAS_RS06185 or MetaCyc_GJ3V_1281_MONOMER.
- dADP + ADP <-> ATP + dAMP in the intracellular. ATP:dAMP phosphotransferase (EC 2.7.4.11, 2.7.4.3), encoded by PORAS_RS02380.
- H2O + dAMP <-> 2'-deoxyadenosine + phosphate in the intracellular. 2'-Deoxyadenosine 5'-monophosphate phosphohydrolase (EC 3.1.3.5), encoded by surE or PORAS_RS06250.
- adenine + 2-deoxy-alpha-D-ribose 1-phosphate(2-) <-> 2'-deoxyadenosine + phosphate in the intracellular. Deoxyadenosine:orthophosphate ribosyltransferase (EC 2.4.2.1, 2.4.2.4), encoded by PORAS_RS03745.
- H(+) + dAMP + ADP <-> ATP + 2'-deoxyadenosine in the intracellular. ATP:deoxyadenosine 5'-phosphotransferase (EC 2.7.1.74, 2.7.1.76), encoded by surE or PORAS_RS06250.
- H(+) + H2O + 2'-deoxyadenosine <-> NH4(+) + 2'-deoxyinosine in the intracellular. Deoxyadenosine aminohydrolase (EC 3.5.4.17, 3.5.4.4), no gene assigned.
- hypoxanthine + 2-deoxy-alpha-D-ribose 1-phosphate(2-) <-> phosphate + 2'-deoxyinosine in the intracellular. Deoxyinosine:orthophosphate ribosyltransferase (EC 2.4.2.1, 2.4.2.4), encoded by PORAS_RS03745 or MetaCyc_GJ3V_779_MONOMER.
- thioredoxin + GTP <-> thioredoxin disulfide + H2O + dGTP(3-) in the intracellular. 2'-Deoxyguanosine 5'-triphosphate:oxydized-thioredoxin 2'-oxidoreductase (EC 1.17.4.2), encoded by PORAS_RS06985.
- diphosphate(3-) + DNA <-> dGTP(3-) + DNA in the intracellular. Deoxyguanosine 5'-triphosphate:DNA deoxynucleotidyltransferase (DNA-directed) (EC 2.7.7.7), encoded by dnaX or PORAS_RS02620 or PORAS_RS02625 or dnaE or PORAS_RS04190 or holA or polA.
- H(+) + ATP + dGDP <-> dGTP(3-) + ADP in the intracellular. ATP:dGDP phosphotransferase (EC 2.7.4.6), no gene assigned.
- 9H-xanthine + 5-phosphoribosyl diphosphate <-> diphosphate(3-) + 5'-xanthylate(2-) in the intracellular. XMP:pyrophosphate phosphoribosyltransferase (EC 2.4.2.22, 2.4.2.8), encoded by PORAS_RS02375.
- guanine + 5-phosphoribosyl diphosphate <-> diphosphate(3-) + GMP(3-) in the intracellular. GMP:diphosphate 5-phospho-alpha-D-ribosyltransferase (EC 2.4.2.22, 2.4.2.7, 2.4.2.8), encoded by PORAS_RS02375 or MetaCyc_GJ3V_497_MONOMER.
- guanosine + phosphate <-> GMP(3-) + H2O in the intracellular. Guanosine 5'-monophosphate phosphohydrolase (EC 3.1.3.1, 3.1.3.2, 3.1.3.25, 3.1.3.31, 3.1.3.5, 3.1.3.6, 3.6.1.11), encoded by surE or PORAS_RS06250.
- H(+) + GMP(3-) + ATP <-> GDP(2-) + ADP in the intracellular. ATP:GMP phosphotransferase (EC 2.7.4.8), encoded by gmk or MetaCyc_GJ3V_1322_MONOMER.
- H(+) + GTP + ADP <-> ATP + GDP(2-) in the intracellular. ATP:GDP phosphotransferase (EC 2.7.4.6, 2.7.4.8), no gene assigned.
- H(+) + H2O + GTP <-> H(+) + GDP(2-) + phosphate in the intracellular. GTP phosphohydrolase (EC 3.6.1.15, 3.6.1.3, 3.6.1.5, 3.6.5.-, 3.6.5.1, 3.6.5.2, 3.6.5.3, 3.6.5.4, 3.6.5.5, 3.6.5.6, 3.6.5.n1), no gene assigned.
- H(+) + guanosine 3',5'-bis(diphosphate) + H2O <-> diphosphate(3-) + GDP(2-) in the intracellular. guanosine-3',5'-bis(diphosphate) 3'-diphosphohydrolase (EC 3.1.7.2), encoded by MetaCyc_GJ3V_1165_MONOMER.
- H2O + GTP <-> H(+) + diphosphate(3-) + GMP(3-) in the intracellular. GTP diphosphohydrolase (diphosphate-forming) (EC 3.5.4.25, 3.6.1.19, 3.6.1.55, 3.6.1.8, 3.6.1.9), encoded by rdgB or mazG.
- H(+) + diphosphate(3-) + 5'-xanthylate(2-) <-> XTP(3-) + H2O in the intracellular. XTP pyrophosphohydrolase (EC 3.6.1.-, 3.6.1.19), encoded by rdgB or mazG.
- dITP + H2O <-> H(+) + diphosphate(3-) + dIMP in the intracellular. 2'-Deoxyinosine-5'-triphosphate pyrophosphohydrolase (EC 3.6.1.-, 3.6.1.19), encoded by rdgB or mazG.
- ATP <-> diphosphate(3-) + 3',5'-cyclic AMP(1-) in the intracellular. ATP diphosphate-lyase (cyclizing; 3',5'-cyclic-AMP-forming) (EC 4.6.1.1), encoded by MetaCyc_GJ3V_421_MONOMER.
- adenine + 5-phosphoribosyl diphosphate <-> diphosphate(3-) + AMP in the intracellular. AMP:diphosphate phospho-D-ribosyltransferase (EC 2.4.2.7, 2.4.2.8), no gene assigned.
- H2O + 5'-xanthylate(2-) <-> xanthosine + phosphate in the intracellular. Xanthosine 5'-phosphate phosphohydrolase (EC 3.1.3.5), encoded by surE or PORAS_RS06250 or MetaCyc_GJ3V_1294_MONOMER.
- 9H-xanthine + alpha-D-ribose 1-phosphate(2-) <-> xanthosine + phosphate in the intracellular. Xanthosine:orthophosphate ribosyltransferase (EC 2.4.2.-, 2.4.2.1), encoded by PORAS_RS03745 or MetaCyc_GJ3V_779_MONOMER.
- hypoxanthine + alpha-D-ribose 1-phosphate(2-) <-> inosine + phosphate in the intracellular. inosine:phosphate alpha-D-ribosyltransferase (EC 2.4.2.1, 2.4.2.15, 2.4.2.44), encoded by PORAS_RS03745 or MetaCyc_GJ3V_779_MONOMER.
- (2S)-2-[5-amino-1-(5-O-phosphonato-beta-D-ribosyl)imidazole-4-carboxamido]succinate <-> 5-amino-1-(5-phospho-D-ribosyl)imidazole-4-carboxamide(2-) + fumarate(2-) in the intracellular. 1-(5'-Phosphoribosyl)-5-amino-4-(N-succinocarboxamide)-imidazole AMP-lyase (EC 4.3.2.2), encoded by purB or MetaCyc_GJ3V_1357_MONOMER.
- H(+) + (2S)-2-[5-amino-1-(5-O-phosphonato-beta-D-ribosyl)imidazole-4-carboxamido]succinate + ADP + phosphate <-> ATP + L-aspartate(1-) + 5-amino-1-(5-phosphonato-D-ribosyl)imidazole-4-carboxylate in the intracellular. 1-(5-Phosphoribosyl)-5-amino-4-carboxyimidazole:L-aspartate ligase (ADP-forming) (EC 6.3.2.6), encoded by PORAS_RS00885 or MetaCyc_GJ3V_183_MONOMER.
- 5-amino-1-(5-phosphonato-D-ribosyl)imidazole-4-carboxylate <-> 5-carboxylatoamino-1-(5-O-phosphonato-D-ribosyl)imidazole(3-) in the intracellular. 5-carboxyamino-1-(5-phospho-D-ribosyl)imidazole carboxymutase (EC 5.4.99.18), encoded by purE or MetaCyc_GJ3V_1459_MONOMER.
- AMP + ATP <-> 2 ADP in the intracellular. ATP:AMP phosphotransferase (EC 2.7.4.3), encoded by PORAS_RS02380 or MetaCyc_GJ3V_498_MONOMER.
- 2 H(+) + guanosine 3',5'-bis(diphosphate) + phosphate <-> H(+) + guanosine 3'-diphosphate 5'-triphosphate + H2O in the intracellular. guanosine 3'-diphosphate 5'-triphosphate 5'-phosphohydrolase (EC 3.6.1.11, 3.6.1.40), encoded by PORAS_RS06695.
- H(+) + AMP + guanosine 3'-diphosphate 5'-triphosphate <-> ATP + GTP in the intracellular. ATP:GTP 3'-diphosphotransferase (EC 2.7.6.5), encoded by PORAS_RS04645 or PORAS_RS05620 or MetaCyc_GJ3V_963_MONOMER or MetaCyc_GJ3V_1165_MONOMER.
- H2O + 2',3'-cyclic GMP <-> H(+) + 3'-GMP in the intracellular. 2',3'-Cyclic GMP 3'-nucleotidohydrolase (EC 3.1.4.16), encoded by PORAS_RS01150.
- H2O + 2',3'-cyclic AMP <-> H(+) + 3'-AMP in the intracellular. 2',3'-Cyclic AMP 3'-nucleotidohydrolase (EC 3.1.4.16), encoded by PORAS_RS01150.
- H2O + ATP <-> H(+) + ADP + phosphate in the intracellular. ATP phosphohydrolase (EC 3.6.3.6), encoded by PORAS_RS06050 or PORAS_RS06055 or PORAS_RS06060 or PORAS_RS06065 or PORAS_RS06070 or PORAS_RS06080 or MetaCyc_GJ3V_137_MONOMER or MetaCyc_GJ3V_444_MONOMER or MetaCyc_GJ3V_1690_MONOMER or MetaCyc_GJ3V_1493_MONOMER or MetaCyc_GJ3V_920_MONOMER.
- H(+) + AMP + ADP <-> adenosine + ATP in the intracellular. ATP:adenosine 5'-phosphotransferase (EC 2.7.1.20, 2.7.1.74), encoded by surE or PORAS_RS06250.
- adenosine + phosphate <-> AMP + H2O in the intracellular. Adenosine 5'-monophosphate phosphohydrolase (EC 3.1.3.1, 3.1.3.2, 3.1.3.31, 3.1.3.5, 3.1.3.6, 3.6.1.11, 3.6.1.5, 3.6.1.9), encoded by surE or PORAS_RS06250.
- adenosine + phosphate <-> adenine + alpha-D-ribose 1-phosphate(2-) in the intracellular. Adenosine:phosphate alpha-D-ribosyltransferase (EC 2.4.2.1, 2.4.2.28), encoded by PORAS_RS03745 or MetaCyc_GJ3V_779_MONOMER.
- H2O + adenosine <-> adenine + beta-D-ribose in the intracellular. Adenosine ribohydrolase (EC 3.2.2.1, 3.2.2.7, 3.2.2.8), encoded by PORAS_RS03745.
- guanine + alpha-D-ribose 1-phosphate(2-) <-> guanosine + phosphate in the intracellular. guanosine:phosphate alpha-D-ribosyltransferase (EC 2.4.2.1, 2.4.2.15), encoded by PORAS_RS03745 or MetaCyc_GJ3V_779_MONOMER.
- pyruvate + ATP <-> H(+) + ADP + phosphoenolpyruvate in the intracellular. ATP:pyruvate 2-O-phosphotransferase (EC 2.7.1.40), no gene assigned.
- H2O + Allantoin <-> H(+) + allantoate in the intracellular. Allantoin amidohydrolase (EC 3.5.2.5), encoded by MetaCyc_GJ3V_126_MONOMER.
- H2O + allantoate <-> urea + (-)-ureidoglycolate in the intracellular. Allantoate amidinohydrolase (EC 3.5.3.4), no gene assigned.